KG4_re.fbamodel (YunliEricHsieh/IMIC), a genome-scale metabolic model of an organism or community that the file does not name: subsystems with one or two reactions
The model file names no subsystems; reactions are grouped by the subsystem or pathway that their identifiers have in BiGG, VMH, KEGG or MetaCyc, so a group may be only a fragment of its pathway.

1. diphosphate phosphohydrolase, EC 3.6.1.1
   H2O + PPi => 2 Phosphate + H+  (cytosol)
   Genes: gene-HLX46_RS06125
Subsystem: (aminomethyl)phosphonate degradation

1. ATP:acetate phosphotransferase, EC 2.7.2.15, 2.7.2.1
   ATP + Acetate <=> ADP + Acetylphosphate  (cytosol)
   Genes: gene-HLX46_RS00075
2. acetyl-CoA:phosphate acetyltransferase, EC 2.3.1.8
   Phosphate + Acetyl-CoA <=> CoA + Acetylphosphate  (cytosol)
   Genes: gene-HLX46_RS00080
Subsystem: Taurine and hypotaurine metabolism

1. Sedoheptulose 1,7-bisphosphate D-glyceraldehyde-3-phosphate-lyase, EC 4.1.2.13, 4.1.2.-
   Sedoheptulose 1,7-bisphosphate <=> Glycerone-phosphate + D-Erythrose4-phosphate  (cytosol)
   Genes: gene-HLX46_RS00110
2. D-Fructose 6-phosphate:D-glyceraldehyde-3-phosphate glycolaldehyde transferase, EC 2.2.1.1
   D-fructose-6-phosphate + Glyceraldehyde3-phosphate <=> D-Xylulose5-phosphate + D-Erythrose4-phosphate  (cytosol)
   Genes: gene-HLX46_RS08190
Subsystem: Carbon fixation in photosynthetic organisms

1. FAD-dependent malate dehydrogenase, EC 1.1.99.16, 1.1.5.4
   L-Malate + Ubiquinone-8 => Oxaloacetate + Ubiquinol-8  (cytosol)
   Genes: gene-HLX46_RS10315
Subsystem: TCA cycle VII (acetate-producers)

1. Malate dehydrogenase (menaquinone 8 as acceptor), EC 1.1.99.16
   L-Malate + Menaquinone 8 => Oxaloacetate + Menaquinol 8  (cytosol)
   Genes: gene-HLX46_RS10315
Subsystem: Citric Acid Cycle

1. F(1)-ATPase, EC 7.1.2.2, 3.6.3.14
   ADP [cytosol] + Phosphate [cytosol] + 4 H+ [extracellular space] <=> H2O [cytosol] + ATP [cytosol] + 3 H+ [cytosol]
   Genes: gene-HLX46_RS04870 or gene-HLX46_RS04865 or (gene-HLX46_RS04890 and gene-HLX46_RS04880 and gene-HLX46_RS04895 and gene-HLX46_RS04885 and gene-HLX46_RS04875 and gene-HLX46_RS04855) or gene-HLX46_RS04860
Subsystem: ATP biosynthesis

1. (R)-Malate:NAD+ oxidoreductase (decarboxylating), EC 1.1.1.83
   NAD + D-Malate => NADH + CO2 + Pyruvate  (cytosol)
   Genes: gene-HLX46_RS13135
2. Acetoacetate:CoA ligase (AMP-forming), EC 6.2.1.16
   ATP + CoA + Acetoacetate => PPi + AMP + H+ + Acetoacetyl-CoA  (cytosol)
   Genes: gene-HLX46_RS01010 and gene-HLX46_RS01005 and gene-HLX46_RS01675 and gene-HLX46_RS01000
Subsystem: Butanoate metabolism

1. dihydronicotinamide adenine dinucleotide-coenzyme Q reductase, EC 1.6.5.3, 1.6.5.2, 1.6.5.9
   NADH + H+ + Ubiquinone-8 => NAD + Ubiquinol-8  (cytosol)
   Genes: gene-HLX46_RS05520 or (gene-HLX46_RS10810 and gene-HLX46_RS08180) or gene-HLX46_RS04570
2. fumarate reductase complex (i.e. FRD, involved in anaerobic respiration, repressed in aerobic respiration), EC 1.3.5.1, 1.3.99.1
   Succinate + Ubiquinone-8 => Fumarate + Ubiquinol-8  (cytosol)
   Genes: gene-HLX46_RS01120 or gene-HLX46_RS01110 or gene-HLX46_RS01115
Subsystem: aerobic respiration I (cytochrome c)

1. pyruvic (cytochrome b1) dehydrogenase, EC 1.2.2.2, 1.2.5.1
   H2O + Pyruvate + Ubiquinone-8 => CO2 + Acetate + Ubiquinol-8  (cytosol)
   Genes: gene-HLX46_RS08450
Subsystem: pyruvate to cytochrome bo oxidase electron transfer

1. 3-Hydroxy-2-methylpropanoate:NAD+ oxidoreductase, EC 1.1.1.31
   NAD + 3-Hydroxyisobutyrate <=> NADH + H+ + 3-Oxo-2-methylpropanoate  (cytosol)
   Genes: gene-HLX46_RS11485
Subsystem: Amino acids and related molecules

1. Dihydrolipoamide:NAD+ oxidoreductase, EC 1.8.1.4
   NAD + Dihydrolipoamide <=> NADH + H+ + Lipoamide  (cytosol)
   Genes: gene-HLX46_RS01130 or (gene-HLX46_RS06475 and gene-HLX46_RS09030)
Subsystem: TCA cycle

1. Ferredoxin:NADP+ oxidoreductase, EC 1.18.1.2
   NADP + H+ + Reducedferredoxin => NADPH + Oxidizedferredoxin  (cytosol)
   Genes: gene-HLX46_RS00085
Subsystem: Respiratory chain

1. ATP:Sedoheptulose 7-phosphate 1-phosphotransferase, EC 2.7.1.11
   ATP + Sedoheptulose7-phosphate => ADP + H+ + Sedoheptulose 1,7-bisphosphate  (cytosol)
   Genes: gene-HLX46_RS07090
Subsystem: sedoheptulose bisphosphate bypass

1. rxn46184_c0, EC 1.2.7.12
   H2O + Formyl-methanofurans + 2 Oxidizedferredoxin <=> CO2 + H+ + Methanofurans + 2 Reducedferredoxin  (cytosol)
   Genes: gene-HLX46_RS05730
Subsystem: methanogenesis from H2 and CO2

1. aminopeptidase, EC 3.4.13.18
   H2O + gly-asp-L <=> Glycine + L-Aspartate  (cytosol)
   Genes: gene-HLX46_RS03940 or gene-HLX46_RS12725 or (gene-HLX46_RS03355 and gene-HLX46_RS02960) or gene-HLX46_RS00560
2. methionyl aminopeptidase
   H2O + gly-glu-L <=> L-Glutamate + Glycine  (cytosol)
   Genes: gene-HLX46_RS03940 or gene-HLX46_RS12725 or (gene-HLX46_RS03355 and gene-HLX46_RS02960) or gene-HLX46_RS00560
Subsystem: Amino Acid Metabolism

1. Sulfate adenyltransferase
   H2O + ATP + GTP + Sulfate => Phosphate + PPi + GDP + H+ + APS  (cytosol)
   Genes: gene-HLX46_RS00250 and gene-HLX46_RS00245
Subsystem: Cysteine Metabolism

1. S-ribosylhomocysteine lyase, EC 4.4.1.21
   S-Ribosylhomocysteine => Homocysteine + 4-5-dihydroxy-2-3-pentanedione  (cytosol)
   Genes: gene-HLX46_RS03725
Subsystem: S-adenosyl-L-methionine cycle I

1. 2-Methyl-3-oxopropanoate:NAD+ oxidoreductase (CoA-propanoylating), EC 1.2.1.27
   NAD + CoA + 3-Oxo-2-methylpropanoate <=> NADH + CO2 + Propionyl-CoA  (cytosol)
   Genes: gene-HLX46_RS11480
Subsystem: Valine, leucine, and isoleucine metabolism

1. glutarate-semialdehyde:NAD+ oxidoreductase, EC 1.2.1.20
   H2O + NAD + 5-Oxopentanoate => NADH + 2 H+ + Glutarate  (cytosol)
   Genes: gene-HLX46_RS06485 and gene-HLX46_RS09100 and gene-HLX46_RS12775 and gene-HLX46_RS10200 and gene-HLX46_RS13840
2. 6-Amino-2-oxohexanoate cyclation
   2-Oxo-6-aminocaproate => H2O + H+ + delta1-Piperideine-2-carboxylate  (cytosol)
Subsystem: Lysine degradation

1. dihydroorotic acid (menaquinone-8), EC 1.3.3.1
   S-Dihydroorotate + Menaquinone 8 => Orotate + Menaquinol 8  (cytosol)
   Genes: gene-HLX46_RS11835
2. guanylate kinase (GMP:dATP)
   H+ + dATP + GMP <=> GDP + dADP  (cytosol)
   Genes: gene-HLX46_RS07725
Subsystem: Purine and Pyrimidine Biosynthesis

1. lauroyl-CoA hydrolase, EC 3.1.2.2
   H2O + Lauroyl-CoA => CoA + H+ + ddca  (cytosol)
   Genes: gene-HLX46_RS09360
Subsystem: sporopollenin precursors biosynthesis

1. ATP:L-selenomethione S-adenosyltransferase, EC 2.5.1.6
   H2O + ATP + Selenomethionine => Phosphate + PPi + H+ + Se-Adenosylselenomethionine  (cytosol)
   Genes: gene-HLX46_RS07710
Subsystem: Selenoamino acid metabolism

1. Precorrin 3A + Oxygen <=> Precorrin 3B
   0.5 O2 + H+ + Precorrin 3A => Precorrin 3B  (cytosol)
   Genes: gene-HLX46_RS09445
Subsystem: Vitamin B12 metabolism

1. L-Aspartate-4-semialdehyde hydro-lyase (adding pyruvate and cyclizing), EC 4.2.1.52
   Pyruvate + L-Aspartate4-semialdehyde => 2 H2O + H+ + Dihydrodipicolinate  (cytosol)
   Genes: gene-HLX46_RS06510 and gene-HLX46_RS00810
Subsystem: L-lysine biosynthesis I

1. 2,5-Dihydro-5-oxofuran-2-acetate lyase (decyclizing), EC 5.5.1.1
   Muconolactone <=> H+ + cis,cis-Muconate  (cytosol)
   Genes: gene-HLX46_RS12575
2. 5-oxo-2,5-dihydrofuran-2-acetate delta3-delat2-isomerase, EC 5.3.3.4
   Muconolactone <=> 3-oxoadipate-enol-lactone  (cytosol)
   Genes: gene-HLX46_RS12580
Subsystem: catechol degradation to beta-ketoadipate

1. trans-hexaprenyltranstransferase, EC 2.5.1.30, 2.5.1.-
   Isopentenyldiphosphate + all-trans-Hexaprenyl diphosphate => PPi + H+ + all-trans-Heptaprenyl diphosphate  (cytosol)
   Genes: gene-HLX46_RS08535
Subsystem: Teichoic acid biosynthesis

1. Undecaprenyl-diphospho-N-acetylmuramoyl-(N-acetylglucosamine)-, EC 6.3.1.2
   ATP + NH3 + Undecaprenyl-diphospho-N-acetylmuramoyl-(N-acetylglucosamine)-L-alanyl-D-glutamyl-L-lysyl-D-alanyl-D-alanine => ADP + Phosphate + H+ + Undecaprenyl-diphospho-N-acetylmuramoyl-(N-acetylglucosamine)-L-alanyl-D-glutaminyl-L-lysyl-D-alanyl-D-alanine  (cytosol)
   Genes: gene-HLX46_RS00440 and gene-HLX46_RS00500 and gene-HLX46_RS05495 and gene-HLX46_RS05475
Subsystem: Peptidoglycan Metabolism

1. Acylamide aminohydrolase, EC 3.5.1.4
   H2O + Benzamide => NH3 + Benzoate  (cytosol)
   Genes: gene-HLX46_RS00195
2. 4-Nitrophenyl phosphate phosphohydrolase, EC 3.1.3.1, 3.1.3.2, 3.1.3.41
   H2O + 4-Nitrophenyl phosphate => Phosphate + PNP  (cytosol)
   Genes: (gene-HLX46_RS09280 and gene-HLX46_RS08820) or gene-HLX46_RS08045
Subsystem: Aminobenzoate degradation

1. ATP:lipoate adenylyltransferase, EC 2.7.7.63
   ATP + Lipoate => PPi + Lipoyl-AMP  (cytosol)
   Genes: gene-HLX46_RS13250
2. ATP:lipoate adenylyltransferase, EC 2.7.7.63
   ATP + (R)-Lipoic acid => PPi + Lipoyl-AMP  (cytosol)
   Genes: gene-HLX46_RS13250
Subsystem: Lipoic acid metabolism

1. murein D,D-carboxypeptidase (murein5p4p) (periplasm), EC 3.4.16.4
   H2O + two linked disacharide pentapeptide and tetrapeptide murein units (uncrosslinked, middle of chain) <=> D-Alanine + two linked disacharide tetrapeptide murein units (uncrosslinked, middle of chain)  (cytosol)
   Genes: gene-HLX46_RS07320 and gene-HLX46_RS06130
2. murein D,D-carboxypeptidase (murein5px4p) (periplasm), EC 3.4.16.4
   H2O + two disacharide linked murein units, pentapeptide crosslinked tetrapeptide (A2pm->D-ala) (middle of chain) <=> D-Alanine + two disacharide linked murein units, tetrapeptide corsslinked tetrapeptide (A2pm->D-ala) (middle of chain)  (cytosol)
   Genes: gene-HLX46_RS07320 and gene-HLX46_RS06130
Subsystem: Murein Biosynthesis

1. Phosphoenolpyruvate:glycerone phosphotransferase, EC 2.7.1.121
   Phosphoenolpyruvate + Glycerone <=> Pyruvate + Glycerone-phosphate  (cytosol)
   Genes: gene-HLX46_RS02495
Subsystem: glycerol degradation V

1. fatty-acid--CoA ligase (hexadecenoate), peroxisomal
   ATP + CoA + hexadecenoate => PPi + AMP + Hexadecenoyl-CoA  (cytosol)
   Genes: gene-HLX46_RS01010 and gene-HLX46_RS01005 and gene-HLX46_RS01675 and gene-HLX46_RS01000
2. fatty-acid--CoA ligase (octadecenoate)
   ATP + CoA + octadecenoate => PPi + AMP + Octadecenoyl-CoA  (cytosol)
   Genes: gene-HLX46_RS01010 and gene-HLX46_RS01005 and gene-HLX46_RS01675 and gene-HLX46_RS01000
Subsystem: Fatty acid activation

1. L-cysteinylglycine dipeptidase, EC 3.4.11.23, 3.4.13.18, 3.4.13.-, 3.4.11.2, 3.4.11.1
   H2O + Cys-Gly <=> Glycine + L-Cysteine  (cytosol)
   Genes: gene-HLX46_RS03940 or gene-HLX46_RS12725 or (gene-HLX46_RS03355 and gene-HLX46_RS02960) or gene-HLX46_RS00560
Subsystem: Glutathione metabolism

1. rxn11040, EC 1.1.1.343, 1.1.1.44
   NAD + 6-Phospho-D-gluconate => NADH + CO2 + D-Ribulose5-phosphate  (cytosol)
   Genes: gene-HLX46_RS05540
Subsystem: heterolactic fermentation

1. S-adenosyl-L-methionine:uroporphyrinogen-III C-methyltransferase, EC 2.1.1.107
   S-Adenosyl-L-methionine + UroporphyrinogenIII <=> S-Adenosyl-homocysteine + H+ + Precorrin 1  (cytosol)
   Genes: gene-HLX46_RS03850 and gene-HLX46_RS00910
2. S-adenosyl-L-methionine:precorrin-1 C-methyltransferase, EC 2.1.1.107
   S-Adenosyl-L-methionine + Precorrin 1 <=> S-Adenosyl-homocysteine + Precorrin 2  (cytosol)
   Genes: gene-HLX46_RS03850 and gene-HLX46_RS00910
Subsystem: adenosylcobalamin biosynthesis II (aerobic)

1. alanine racemase, EC 5.1.1.1
   L-Alanine <=> D-Alanine  (cytosol)
   Genes: gene-HLX46_RS03635
2. D-AlanineD-Alanine ligase (ADP-forming), EC 6.3.2.4
   ATP + 2 D-Alanine => ADP + Phosphate + H+ + Ala-Ala  (cytosol)
   Genes: gene-HLX46_RS11360
Subsystem: D-Alanine metabolism

1. succinyl-CoA:acetoacetate CoA-transferase, EC 2.8.3.5
   Succinyl-CoA + Acetoacetate <=> Succinate + Acetoacetyl-CoA  (cytosol)
   Genes: gene-HLX46_RS01190 or gene-HLX46_RS01185
Subsystem: Synthesis and degradation of ketone bodies

1. Stearoyl-CoA hydrolase, EC 3.1.2.2
   H2O + strcoa => CoA + H+ + ocdca  (cytosol)
   Genes: gene-HLX46_RS09360
Subsystem: Biosynthesis of unsaturated fatty acids

1. rxn02989
   2-Amino-3-carboxymuconate semialdehyde => H2O + Quinolinate  (cytosol)
2. Indole-3-acetamide amidohydrolase, EC 3.5.1.4
   H2O + Indole-3-acetamide => NH3 + Indoleacetate  (cytosol)
   Genes: gene-HLX46_RS00195
Subsystem: Tryptophan metabolism

1. geranylgeranyl-diphosphate:isopentenyl-diphosphate transtransferase, EC 2.5.1.81
   Isopentenyldiphosphate + Geranylgeranyl diphosphate => PPi + H+ + pendp  (cytosol)
   Genes: gene-HLX46_RS08535
Subsystem: ophiobolin F biosynthesis

1. UDP-N-acetyl-D-glucosamine:undecaprenyl-phosphate N-acetyl-D-glucosamine phosphotransferase, EC 2.7.8.33
   UDP-N-acetylglucosamine + Undecaprenylphosphate <=> UMP + Undecaprenyl diphospho N-acetyl-glucosamine  (cytosol)
   Genes: gene-HLX46_RS04850
Subsystem: enterobacterial common antigen biosynthesis

1. Hg:NADP+ oxidoreductase, EC 1.16.1.1
   NADP + Hg <=> NADPH + H+ + Hg2+  (cytosol)
   Genes: gene-HLX46_RS06475 and gene-HLX46_RS09030
Subsystem: phenylmercury acetate degradation

1. ATP:selenide, water phosphotransferase, EC 2.7.9.3
   H2O + ATP + Selenide => Phosphate + AMP + 2 H+ + Selenophosphate  (cytosol)
   Genes: gene-HLX46_RS00740
Subsystem: Selenocompound metabolism

1. S-methylmethionine homocysteine transmethylase, EC 2.1.1.10
   Homocysteine + S-Methyl-L-methionine <=> 2 L-Methionine + H+  (cytosol)
   Genes: gene-HLX46_RS12840
Subsystem: L-methionine salvage from L-homocysteine

1. acyl-coenzyme A ligase, EC 6.2.1.3
   ATP + CoA + ocdca => PPi + AMP + H+ + strcoa  (cytosol)
   Genes: gene-HLX46_RS01010 and gene-HLX46_RS01005 and gene-HLX46_RS01675 and gene-HLX46_RS01000
2. acyl-coenzyme A ligase, EC 6.2.1.3
   ATP + CoA + Myristic acid => PPi + AMP + H+ + Myristoyl-CoA  (cytosol)
   Genes: gene-HLX46_RS01010 and gene-HLX46_RS01005 and gene-HLX46_RS01675 and gene-HLX46_RS01000
Subsystem: long-chain fatty acid activation

1. AMID5, EC 3.5.1.4
   H2O + Acrylamide => NH3 + Acrylate  (cytosol)
   Genes: gene-HLX46_RS00195
Subsystem: Styrene degradation

1. UDPglucose:D-glucose-6-phosphate 1-alpha-D-glucosyltransferase, EC 2.4.1.15
   UDP-glucose + D-glucose-6-phosphate <=> UDP + Trehalose 6-phosphate  (cytosol)
   Genes: gene-HLX46_RS11230
Subsystem: trehalose biosynthesis I

1. adenylate kinase (Inorganic triphosphate)
   AMP + Triphosphate <=> ADP + PPi  (cytosol)
   Genes: gene-HLX46_RS14445 and gene-HLX46_RS06190
Subsystem: Nucleotide Metabolism

1. (S)-dihydroorotate:quinone oxidoreductase, EC 1.3.3.1, 1.3.5.2
   S-Dihydroorotate + Ubiquinone-8 => Orotate + Ubiquinol-8  (cytosol)
   Genes: gene-HLX46_RS11835
Subsystem: superpathway of histidine, purine, and pyrimidine biosynthesis

1. (R)-3-Hydroxytetradecanoly-[acyl-carrier-protein]:UDP-N-acetyl-glucosamine 3-O-(3-hydroxytetradecanoyl)transferase, EC 2.3.1.129
   UDP-N-acetylglucosamine + H+ + HMA => UDP-3-O-(beta-hydroxymyristoyl)-N-acetylglucosamine + ACP  (cytosol)
   Genes: gene-HLX46_RS08220
2. GTP:D-glycero-alpha-D-manno-heptose 1-phosphate guanylyltransferase, EC 2.7.7.71
   GTP + 1-O-phosphonato-D-glycero-alpha-D-manno-heptopyranose <=> PPi + GDP-D-alpha-D-heptose  (cytosol)
   Genes: gene-HLX46_RS03805
Subsystem: Lipopolysaccharide biosynthesis

1. Acetamide amidohydrolase, EC 3.5.1.4
   H2O + Acetamide => NH3 + Acetate  (cytosol)
   Genes: gene-HLX46_RS00195
Subsystem: Other Amino Acid Metabolism

1. acyl-[acyl-carrier-protein] synthetase  (n-C10:0), EC 6.2.1.20
   ATP + Decanoate + ACP => PPi + AMP + H+ + Decanoyl-ACP  (cytosol)
   Genes: gene-HLX46_RS08220
Subsystem: 9-decynoate biosynthesis

1. hydrogen peroxide reductase (thioredoxin), EC 1.11.1.-
   H2O2 + trdrd => 2 H2O + trdox  (cytosol)
   Genes: gene-HLX46_RS06815
Subsystem: Cofactor and Prosthetic Group Metabolism

1. pyruvate carboxy-lyase (acetaldehyde-forming), EC 4.1.1.1
   Pyruvate + H+ => CO2 + Acetaldehyde  (cytosol)
   Genes: gene-HLX46_RS11530
Subsystem: pyruvate fermentation to ethanol II

1. glycinamide ribonucleotide transformylase, EC 2.1.2.-
   ATP + Formate + GAR => ADP + Phosphate + H+ + N-Formyl-GAR  (cytosol)
   Genes: gene-HLX46_RS00090
Subsystem: superpathway of purine nucleotides de novo biosynthesis II

1. Nucleoside triphosphate pyrophosphorylase (dttp), EC 3.6.1.-
   H2O + TTP => PPi + 2 H+ + dTMP  (cytosol)
   Genes: gene-HLX46_RS02360
Subsystem: Nucleotide Salvage Pathway

1. thiamin phosphate synthase, EC 2.5.1.3
   2 H+ + 4-Amino-2-methyl-5-diphosphomethylpyrimidine + (2R,5Z)-4-methyl-5-[2-(phosphonatooxy)ethylidene]-2,5-dihydro-1,3-thiazole-2-carboxylate => CO2 + PPi + Thiamine phosphate  (cytosol)
   Genes: gene-HLX46_RS08230 and gene-HLX46_RS07190
Subsystem: thiamine diphosphate biosynthesis I (E. coli)

1. 4-amino-5-aminomethyl-2-methylpyrimidine aminohydrolase, EC 3.5.99.2
   H2O + H+ + (4-amino-2-methylpyrimidin-5-yl)methanaminium <=> NH3 + Toxopyrimidine  (cytosol)
   Genes: gene-HLX46_RS07165 or (gene-HLX46_RS07170 and gene-HLX46_RS07190)
Subsystem: base-degraded thiamine salvage

1. ATP:[ThiS] adenylyltransferase, EC 2.7.7.73
   PPi + Adenylated-ThiS-Proteins => ATP + C-terminal Gly-Gly residue  (cytosol)
   Genes: gene-HLX46_RS08250
2. thiazole synthase, EC 2.8.1.10
   2 H2O + H+ + (2R,5Z)-4-methyl-5-[2-(phosphonatooxy)ethylidene]-2,5-dihydro-1,3-thiazole-2-carboxylate + C-terminal Gly-Gly residue => 1-deoxy-D-xylulose5-phosphate + Iminoglycine + C-terminal Gly-NH-CH(2)-C(O)SH residue  (cytosol)
   Genes: gene-HLX46_RS08245
Subsystem: thiazole biosynthesis II (aerobic bacteria)

1. rxn41683_c0
   H+ + Molybdopterin + Mo-molybdopterin <=> H2O + bis(molybdenum cofactor)  (cytosol)
   Genes: gene-HLX46_RS08755
2. rxn44539_c0, EC 2.7.7.77
   2 GTP + bis(molybdenum cofactor) <=> 2 PPi + bis(guanylyl molybdopterin) cofactor  (cytosol)
   Genes: gene-HLX46_RS08755
Subsystem: bis(guanylyl molybdenum cofactor) biosynthesis

1. RXN-8243
   H2O2 + 2-Oxo-6-aminocaproate => H2O + CO2 + 5-Aminopentanoate  (cytosol)
Subsystem: L-lysine degradation VII

1. L-lysine:8-amino-7-oxononanoate aminotransferase, EC 2.6.1.105
   L-Lysine + 8-Amino-7-oxononanoate <=> 7-8-Diaminononanoate + Allysine  (cytosol)
   Genes: gene-HLX46_RS01935
Subsystem: biotin biosynthesis II

1. biotin synthase, EC 2.8.1.6
   2 S-Adenosyl-L-methionine + L-Cysteine + Dethiobiotin => L-Alanine + 2 L-Methionine + BIOT + 2 5'-Deoxyadenosine  (cytosol)
   Genes: gene-HLX46_RS12390
Subsystem: biotin biosynthesis I

1. MobA, EC 2.7.7.77
   GTP + Mo-molybdopterin <=> PPi + MGD  (cytosol)
   Genes: gene-HLX46_RS08755
Subsystem: guanylyl molybdenum cofactor biosynthesis

1. pyruvate:NAD+ 2-oxidoreductase (CoA-acetylating), EC 2.3.1.12, 1.2.1.-, 1.2.4.1, 1.8.1.4
   NAD + CoA + Pyruvate => NADH + CO2 + Acetyl-CoA  (cytosol)
   Genes: gene-HLX46_RS01130 or gene-HLX46_RS08260 or gene-HLX46_RS00550
Subsystem: pyruvate fermentation to acetate and lactate I

1. rxn43581_c0, EC 1.17.7.3
   H2O + 1-Hydroxy-2-methyl-2-butenyl 4-diphosphate + Oxidized-flavodoxins <=> 2 H+ + 2-C-methyl-D-erythritol2-4-cyclodiphosphate + Reduced-flavodoxins  (cytosol)
   Genes: gene-HLX46_RS03950
Subsystem: methylerythritol phosphate pathway I

1. alpha-D-glucosyl-3-phospho-D-glycerate phosphohydrolase, EC 3.1.3.85
   H2O + (2R)-2-(alpha-D-Glucopyranosyloxy)-3-(phosphonooxy)propanoate <=> Phosphate + (2R)-2-(alpha-D-glucopyranosyloxy)-3-hydroxypropanoate  (cytosol)
   Genes: gene-HLX46_RS01510
Subsystem: glucosylglycerate biosynthesis I

1. octanoyl:GcvH transferase, EC 2.3.1.181
   Octanoyl-ACP + Gcv-H <=> H+ + ACP + N(6)-octanoyl-L-lysine residue  (cytosol)
   Genes: gene-HLX46_RS00520
Subsystem: lipoate biosynthesis and incorporation III (Bacillus)

1. maltodextrin phosphorylase, EC 2.4.1.1
   Phosphate + Maltotetraose => Glucose-1-phosphate + Amylotriose  (cytosol)
   Genes: gene-HLX46_RS05385
Subsystem: glycogen degradation I

1. Fe2+:NAD+ oxidoreductase, EC 1.16.1.7
   H+ + NAD + 2 Fe2+ <=> 2 fe3 + NADH  (cytosol)
Subsystem: iron reduction and absorption